LF82 (PaulineGHG/aucomana): chitin degradation to ethanol
Organism: an organism or community that the file does not name
3 reactions and 4 genes.

1. acetyl-coenzyme A synthetase (ACETATE--COA-LIGASE-RXN)
   CoA + ATP + acetate → acetyl-CoA + diphosphate + AMP  (cytosol)
   Genes: LF82_0030

2. Malate synthase A (MALSYN-RXN)
   glyoxylate + acetyl-CoA + H2O → CoA + H+ + (S)-malate  (cytosol)
   Genes: (LF82_0013) or (LF82_0829)

3. (S)-Malate:NADP+ oxidoreductase(oxaloacetate-decarboxylating) (1.1.1.39-RXN)
   (S)-malate + NAD+ → pyruvate + CO2 + NADH  (cytosol)
   Genes: LF82_1254